One subsystem of Lactococcus lactis subsp. lactis Il1403 SEED model (ModelSEED/ProjectNotebooks), a genome-scale metabolic model of Lactococcus lactis subsp. lactis Il1403: 7 reactions and 7 genes.
The model file names no subsystems; reactions are grouped by the subsystem or pathway that their identifiers have in BiGG, VMH, KEGG or MetaCyc, so a group may be only a fragment of its pathway.

- D-Glucosamine1-phosphate <=> D-Glucosamine phosphate in the cytosol. D-Glucosamine 1-phosphate 1,6-phosphomutase (EC 5.4.2.10), encoded by peg.433.
- H2O + N-Acetyl-D-glucosamine 6-phosphate <=> Acetate + D-Glucosamine phosphate in the cytosol. N-Acetyl-D-glucosamine-6-phosphate amidohydrolase (EC 3.5.1.25), encoded by peg.1370.
- H2O + D-Glucosamine phosphate <=> NH3 + D-fructose-6-phosphate in the cytosol. D-Glucosamine-6-phosphate ketol-isomerase(deaminating) (EC 3.5.99.6), encoded by peg.1615.
- Acetyl-CoA + D-Glucosamine1-phosphate => CoA + H+ + N-Acetyl-D-glucosamine1-phosphate in the cytosol. Acetyl-CoA:D-glucosamine-1-phosphate N-acetyltransferase (EC 2.3.1.157), encoded by peg.1929.
- UTP + N-Acetyl-D-glucosamine1-phosphate <=> PPi + UDP-N-acetylglucosamine in the cytosol. UTP:N-acetyl-alpha-D-glucosamine-1-phosphate uridylyltransferase (EC 2.7.7.23), encoded by peg.1929.
- UDP-N-acetylglucosamine + Phosphoenolpyruvate <=> Phosphate + H+ + UDP-N-acetylglucosamine enolpyruvate in the cytosol. Phosphoenolpyruvate:UDP-N-acetyl-D-glucosamine (EC 2.5.1.7), encoded by (peg.320) or (peg.564).
- NADPH + H+ + UDP-N-acetylglucosamine enolpyruvate => NADP + UDP-MurNAc in the cytosol. UDP-N-acetylmuramate:NADP+ oxidoreductase (EC 1.1.1.158), encoded by peg.1196.

Subsystem: Amino sugar and nucleotide sugar metabolism